Pathway: Biofilm formation - Escherichia coli - Escherichia coli O83:H1 NRG 857C (AIEC)
KEGG pathway eln02026
Organism: Escherichia coli O83:H1 NRG 857C (AIEC) (Prokaryotes > Bacteria > Enterobacteria > Escherichia)
Derived from the reference map by orthology, which does not show that the pathway is active here.
Class: Cellular Processes > Cellular community - prokaryotes

Interactions and regulation (reference wiring, genes placed by orthology)
- Key: -> activation, -| inhibition, => induced expression, =| repressed expression, --- binding, -+- dissociation, ..> indirect effect, -/- lost interaction, ... state change.
- NRG857_12120 [crr] -> cyaA
- cyaA is linked to NRG857_16645 [crp] via 3',5'-Cyclic AMP
- NRG857_16645 [crp] => NRG857_09480 [flhD]; NRG857_09475 [flhC]
- NRG857_16645 [crp] -| NRG857_13160 [luxS] (indirect effect)
- NRG857_13160 [luxS] is linked to R-THMF (relation type not given)
- dksA -| the complex of NRG857_09480 [flhD] + NRG857_09475 [flhC] (indirect effect)
- the complex of NRG857_09480 [flhD] + NRG857_09475 [flhC] => NRG857_05165 [flgM]; fliA; NRG857_09595 [fliZ]
- fliA => NRG857_17515 [pdeH]
- NRG857_17515 [pdeH] is linked to NRG857_06095 [ycgR] and NRG857_06610 [gmr] via 3',5'-Cyclic diGMP
- NRG857_06610 [gmr] -| NRG857_06880 [ydaM]; NRG857_10790 [mlrA]
- NRG857_06880 [ydaM] -> NRG857_10790 [mlrA]
- NRG857_10790 [mlrA] => NRG857_05015 [csgD]
- NRG857_05015 [csgD] => NRG857_05020 [csgB]; NRG857_05025 [csgA]; csgC; NRG857_09075 [adrB]; adrA
- adrA is linked to bcsA via 3',5'-Cyclic diGMP
- NRG857_09075 [adrB] is linked to bcsA via 3',5'-Cyclic diGMP
- NRG857_05165 [flgM] -| fliA
- NRG857_09595 [fliZ] -| NRG857_13435 [rpoS]
- NRG857_13435 [rpoS] => NRG857_10510 [yegE]/NRG857_09770 [yedQ]; NRG857_06610 [gmr]; NRG857_06880 [ydaM]; NRG857_10790 [mlrA]; NRG857_05015 [csgD]; NRG857_09075 [adrB]; adrA
- NRG857_13435 [rpoS] -| the complex of NRG857_09480 [flhD] + NRG857_09475 [flhC] (indirect effect)
- NRG857_10510 [yegE]/NRG857_09770 [yedQ] is linked to NRG857_06095 [ycgR] and NRG857_06610 [gmr] via 3',5'-Cyclic diGMP
- Guanosine 3'-diphosphate 5'-triphosphate/Guanosine 3',5'-bis(diphosphate) -| the complex of NRG857_09480 [flhD] + NRG857_09475 [flhC] (indirect effect)
- Guanosine 3'-diphosphate 5'-triphosphate/Guanosine 3',5'-bis(diphosphate) -> NRG857_13435 [rpoS]
- NRG857_13640 [barA] -> NRG857_09560 [uvrY] (phosphorylation)
- NRG857_09570 [sdiA] => NRG857_09560 [uvrY]
- NRG857_13185 [csrA] =| glgC; glgA; NRG857_16915 [PYG]/NRG857_17010 [PYG]; pgaA; pgaB; NRG857_04955 [pgaC]; pgaD
- NRG857_13185 [csrA] => NRG857_09480 [flhD]; NRG857_09475 [flhC]
- NRG857_15920 [arcB] -> NRG857_22265 [arcA] (phosphorylation)
- NRG857_11255 [rcsC] -> NRG857_11245 [rcsD] (phosphorylation)
- NRG857_11245 [rcsD] -> NRG857_11250 [rcsB] (phosphorylation)
- Glycine is linked to NRG857_13755 [gcvA] (relation type not given)
- NRG857_13755 [gcvA] -| gcvR
- envZ -> ompR (phosphorylation)
- 3',5'-Cyclic AMP is linked to NRG857_16645 [crp] (relation type not given)
- NRG857_06880 [ydaM] -> NRG857_05015 [csgD] (indirect effect)

Genes
- NRG857_12120: glucose-specific PTS system component [K02777; EC 2.7.1.-]
- cyaA (NRG857_18890): adenylate cyclase [K05851; EC 4.6.1.1]
- NRG857_16645: cAMP-regulatory protein [K10914]
- NRG857_09480: transcriptional activator FlhD [K02403]
- NRG857_09475: transcriptional activator FlhC [K02402]
- NRG857_05165: anti-sigma28 factor FlgM [K02398]
- fliA (NRG857_09600): flagellar biosynthesis sigma factor [K02405]
- NRG857_09595: flagella biosynthesis protein FliZ [K02425]
- dksA (NRG857_00750): RNA polymerase-binding transcription factor [K06204]
- NRG857_13435: RNA polymerase sigma factor RpoS [K03087]
- NRG857_10510: putative sensor protein [K21084; EC 2.7.7.65]
- NRG857_09770: putative diguanylate cyclase [K21085; EC 2.7.7.65]
- NRG857_17515: EAL domain-containing protein [K21086; EC 3.1.4.52]
- NRG857_06095: hypothetical protein [K21087]
- NRG857_06880: hypothetical protein [K21088; EC 2.7.7.65]
- NRG857_06610: RNase II stability modulator [K14051; EC 3.1.4.52]
- NRG857_10790: MerR-like regulator A [K21089]
- NRG857_05015: DNA-binding transcriptional regulator CsgD [K04333]
- NRG857_05020: curlin minor subunit [K04335]
- NRG857_05025: cryptic curlin major subunit [K04334]
- csgC (NRG857_05030): putative autoagglutination protein [K04336]
- adrA (NRG857_01795): diguanylate cyclase AdrA [K18968; EC 2.7.7.65]
- NRG857_09075: putative cyclic di-GMP phosphodiesterase [K21090; EC 3.1.4.52]
- bcsA (NRG857_17555): cellulose synthase catalytic subunit [K00694; EC 2.4.1.12]
- NRG857_13160: S-ribosylhomocysteinase [K07173; EC 4.4.1.21]
- NRG857_10485: lipoprotein Wza [K01991]
- NRG857_09570: DNA-binding transcriptional activator SdiA [K07782]
- NRG857_13640: hybrid sensory histidine kinase BarA [K07678; EC 2.7.13.3]
- NRG857_09560: response regulator [K07689]
- NRG857_13185: carbon storage regulator [K03563]
- glgC (NRG857_17020): glucose-1-phosphate adenylyltransferase [K00975; EC 2.7.7.27]
- glgA (NRG857_17015): glycogen synthase [K00703; EC 2.4.1.21]
- NRG857_16915: maltodextrin phosphorylase [K00688; EC 2.4.1.1]
- NRG857_17010: glycogen phosphorylase [K00688; EC 2.4.1.1]
- pgaA (NRG857_04965): outer membrane protein PgaA [K11935]
- pgaB (NRG857_04960): outer membrane N-deacetylase [K11931; EC 3.5.1.-]
- NRG857_04955: N-glycosyltransferase [K11936; EC 2.4.1.-]
- pgaD (NRG857_04950): putative PGA biosynthesis protein [K11937]
- NRG857_19800: DNA-binding transcriptional regulator OxyR [K04761]
- NRG857_15920: aerobic respiration control sensor protein ArcB [K07648; EC 2.7.13.3]
- NRG857_22265: two-component response regulator [K07773]
- NRG857_11255: hybrid sensory kinase in two-component regulatory system with RcsB and YojN [K07677; EC 2.7.13.3]
- NRG857_11245: phosphotransfer intermediate protein in two-component regulatory system with RcsBC [K07676; EC 2.7.13.3]
- NRG857_11250: transcriptional regulator RcsB [K07687]
- NRG857_09750: DNA-binding transcriptional activator RcsA, co-regulator with RcsB [K07781]
- NRG857_13755: DNA-binding transcriptional activator GcvA [K03566]
- gcvR (NRG857_12375): glycine cleavage system transcriptional repressor [K03567]
- envZ (NRG857_16850): osmolarity sensor protein [K07638; EC 2.7.13.3]
- ompR (NRG857_16855): osmolarity response regulator [K07659]
